Transport, Outer Membrane in an organism or community that the file does not name
Subsystem of NL_bin_26_pep (JianfengLiu1/Biohydrogen_GEMs_iMeta), a genome-scale metabolic model of an organism or community that the file does not name. It holds 14 reactions and 3 genes.
The model file names no subsystems; reactions are grouped by the subsystem or pathway that their identifiers have in BiGG, VMH, KEGG or MetaCyc, so a group may be only a fragment of its pathway.

1. Co transport via diffusion (extracellular to periplasm)
   Carbon monoxide [extracellular space] <=> Carbon monoxide [periplasm]
   Genes: none (spontaneous)

2. Cupper transport via ton system  extracellular
   Copper [extracellular space] + H+ [periplasm] => Copper [periplasm] + H+ [cytosol]
   Genes: NL_bin_26_GM001044

3. Fatty acid (dodecanoate) transport via facilitated irreversible diffusion (extracellular to periplasm)
   Dodecanoate (n-C12:0) [extracellular space] => Dodecanoate (n-C12:0) [periplasm]
   Genes: NL_bin_26_GM000512

4. Ferric-dicitrate transport via ton system (extracellular)
   Fe(III)dicitrate [extracellular space] + H+ [periplasm] => Fe(III)dicitrate [periplasm] + H+ [cytosol]

5. Hexadecanoate transport via facilitated irreversible diffusion (extracellular to periplasm)
   Hexadecanoate (n-C16:0) [extracellular space] => Hexadecanoate (n-C16:0) [periplasm]
   Genes: NL_bin_26_GM000512

6. Hexadecenoate transport via facilitated irreversible diffusion (extracellular to periplasm)
   Hexadecenoate (n-C16:1) [extracellular space] => Hexadecenoate (n-C16:1) [periplasm]
   Genes: NL_bin_26_GM000512

7. Heptanoate transport via diffusion  extracellular to periplasm
   Heptanoate [extracellular space] => Heptanoate [periplasm]
   Genes: NL_bin_26_GM000512

8. Myo-inositol phosphate transport via diffusion (extracellular to periplasm)
   Myo-Inositol hexakisphosphate [extracellular space] => Myo-Inositol hexakisphosphate [periplasm]

9. Octadecanoate transport via facilitated irreversible diffusion (extracellular to periplasm)
   Octadecanoate (n-C18:0) [extracellular space] => Octadecanoate (n-C18:0) [periplasm]
   Genes: NL_bin_26_GM000512

10. Octadecenoate (n-C18:1) transport via facilitated irreversible diffusion (extracellular to periplasm)
   Octadecenoate (n-C18:1) [extracellular space] => Octadecenoate (n-C18:1) [periplasm]
   Genes: NL_bin_26_GM000512

11. Tetradecanoate transport via facilitated irreversible diffusion (extracellular to periplasm)
   Tetradecanoate (n-C14:0) [extracellular space] => Tetradecanoate (n-C14:0) [periplasm]
   Genes: NL_bin_26_GM000512

12. Tetradecenoate transport via facilitated irreversible diffusion (extracellular to periplasm)
   Tetradecenoate (n-C14:1) [extracellular space] => Tetradecenoate (n-C14:1) [periplasm]
   Genes: NL_bin_26_GM000512

13. Novobiocin transport via diffusion (extracellular to periplasm)
   Novobiocin [extracellular space] <=> Novobiocin [periplasm]
   Genes: none (spontaneous)

14. Novobiocin transport via TolC system
   H+ [periplasm] + Novobiocin [periplasm] => H+ [cytosol] + Novobiocin [extracellular space]
   Genes: NL_bin_26_GM000680

Genes: NL_bin_26_GM001044, NL_bin_26_GM000512, NL_bin_26_GM000680